Path2Models BMID000000140601: Fructose and mannose metabolism
Organism: Thermodesulfobium narugense DSM 14796
15 reactions and 19 genes.
The model assigns no subsystems; reactions are grouped by the KEGG pathway of their KEGG reaction, so a group may be only a fragment of its pathway. Arrows are two-way because the pipeline did not curate directions.

1. D-fructose-1,6-bisphosphate D-glyceraldehyde-3-phosphate-lyase (glycerone-phosphate-forming) (MNXR2184_i), EC 4.1.2.13
   D-fructofuranose 1,6-bisphosphate(4-) <=> D-glyceraldehyde 3-phosphate + glycerone phosphate  (intracellular)
   Genes: Thena_0472 or MetaCyc_GH4R_1228_MONOMER
   KEGG R01068, R01070

2. D-glyceraldehyde-3-phosphate aldose-ketose-isomerase (MNXR5115_i), EC 5.3.1.1
   glycerone phosphate <=> D-glyceraldehyde 3-phosphate  (intracellular)
   Genes: Thena_1629 or MetaCyc_GH4R_1683_MONOMER
   KEGG R01015

3. D-Fructose 1-phosphate D-glyceraldehyde-3-phosphate-lyase (MNXR2185_i), EC 4.1.2.13
   D-glyceraldehyde + glycerone phosphate <=> D-fructofuranose 1-phosphate(2-)  (intracellular)
   Genes: Thena_0472
   KEGG R02568

4. ATP:D-fructose-1-phosphate 6-phosphotransferase (MNXR2301_i), EC 2.7.1.56
   H(+) + D-fructofuranose 1,6-bisphosphate(4-) + ADP <=> ATP + D-fructofuranose 1-phosphate(2-)  (intracellular)
   Genes: MetaCyc_GH4R_237_MONOMER
   KEGG R02071

5. L-Fuculose-1-phosphate lactaldehyde-lyase (MNXR2194_i), EC 4.1.2.17
   (S)-lactaldehyde + glycerone phosphate <=> L-fuculose 1-phosphate(2-)  (intracellular)
   Genes: Thena_0805 or MetaCyc_GH4R_835_MONOMER
   KEGG R02262

6. ATP:D-fructose-6-phosphate 1-phosphotransferase (MNXR39694_i), EC 2.7.1.11
   H(+) + D-fructofuranose 1,6-bisphosphate(4-) + ADP <=> ATP + beta-D-fructofuranose 6-phosphate(2-)  (intracellular)
   Genes: Thena_0232 or Thena_0429 or Thena_0472 or Thena_1181 or MetaCyc_GH4R_237_MONOMER
   KEGG R00756, R04779

7. D-Fructose-1,6-bisphosphate 1-phosphohydrolase (MNXR39683_i), EC 3.1.3.11
   H2O + D-fructofuranose 1,6-bisphosphate(4-) <=> beta-D-fructofuranose 6-phosphate(2-) + phosphate  (intracellular)
   Genes: Thena_0429 or Thena_0472 or Thena_1181 or Thena_0232 or MetaCyc_GH4R_444_MONOMER or MetaCyc_GH4R_1227_MONOMER
   KEGG R00762, R04780

8. D-mannose-6-phosphate aldose-ketose-isomerase (MNXR35641_i), EC 5.3.1.8
   beta-D-fructofuranose 6-phosphate(2-) <=> D-mannopyranose 6-phosphate(2-)  (intracellular)
   Genes: Thena_0301 or Thena_0759 or MetaCyc_GH4R_782_MONOMER
   KEGG R00772, R01819

9. D-mannose 6-phosphate 1,6-phosphomutase (MNXR4351_i), EC 5.4.2.8
   alpha-D-mannose 1-phosphate(2-) <=> D-mannopyranose 6-phosphate(2-)  (intracellular)
   Genes: MetaCyc_GH4R_153_MONOMER
   KEGG R01818

10. diphosphate:D-fructose-6-phosphate 1-phosphotransferase (MNXR39690_i), EC 2.7.1.90
   H(+) + D-fructofuranose 1,6-bisphosphate(4-) + phosphate <=> diphosphate(3-) + beta-D-fructofuranose 6-phosphate(2-)  (intracellular)
   Genes: Thena_0232 or Thena_0429 or Thena_0472 or Thena_1181
   KEGG R00764, R02073

11. ATP:D-fructose 6-phosphotransferase (MNXR35952_i), EC 2.7.1.1, 2.7.1.4
   H(+) + ADP + beta-D-fructofuranose 6-phosphate(2-) <=> beta-D-fructofuranose + ATP  (intracellular)
   Genes: MetaCyc_GH4R_1451_MONOMER
   KEGG R00760, R00867

12. GTP:alpha-D-mannose-1-phosphate guanylyltransferase (MNXR3412_i), EC 2.7.7.13
   H(+) + GTP + alpha-D-mannose 1-phosphate(2-) <=> diphosphate(3-) + GDP-alpha-D-mannose  (intracellular)
   Genes: Thena_0301 or MetaCyc_GH4R_309_MONOMER
   KEGG R00885

13. GDP:D-mannose-1-phosphate guanylyltransferase (MNXR55693_i), EC 2.7.7.22
   H(+) + GDP-alpha-D-mannose + phosphate <=> H(+) + GDP(2-) + alpha-D-mannose 1-phosphate(2-)  (intracellular)
   Genes: Thena_0301
   KEGG R00883

14. R03234 (MNXR59462_i), EC 1.1.1.-
   H(+) + NADPH + L-sorbose 1-phosphate <=> D-glucitol 6-phosphate + NADP(+)  (intracellular)
   Genes: Thena_0457
   KEGG R03234

15. R02438 (MNXR15054_i)
   L-rhamnofuranose <=> L-rhamnopyranose  (intracellular)
   KEGG R02438

Genes: Thena_0472, MetaCyc_GH4R_1228_MONOMER, Thena_1629, MetaCyc_GH4R_1683_MONOMER, Thena_0232, Thena_0429, Thena_1181, MetaCyc_GH4R_237_MONOMER, MetaCyc_GH4R_444_MONOMER, MetaCyc_GH4R_1227_MONOMER, Thena_0301, Thena_0759, MetaCyc_GH4R_782_MONOMER, MetaCyc_GH4R_309_MONOMER, Thena_0805, MetaCyc_GH4R_835_MONOMER, Thena_0457, MetaCyc_GH4R_153_MONOMER, MetaCyc_GH4R_1451_MONOMER